Gut microbiome atlas model msp_0934: Ubiquinone and other terpenoid-quinone biosynthesis
Organism: Bacteroides salanitronis (metagenomic species pangenome msp_0934)
20 reactions.
The model file names no subsystems; reactions are grouped by the subsystem or pathway that their identifiers have in BiGG, VMH, KEGG or MetaCyc, so a group may be only a fragment of its pathway.

- 2-Oxoglutarate + L-Tyrosine <=> L-Glutamate + p-hydroxyphenylpyruvate in the cytosol. L-Tyrosine:2-oxoglutarate aminotransferase (EC 2.6.1.1, 2.6.1.1, 2.6.1.9, 2.6.1.5, 2.6.1.57, 2.6.1.9), no gene assigned.
- Chorismate <=> Isochorismate in the cytosol. Chorismate hydroxymutase (EC 5.4.4.2, 5.4.99.6), no gene assigned.
- 2-Oxoglutarate + H+ + Isochorismate => CO2 + 2-Succinyl-5-enolpyruvyl-6-hydroxy-3-cyclohexene-1-carboxylate in the cytosol. 2-succinyl-5-enolpyruvyl-6-hydroxy-3-cyclohexene-1-carboxylate (EC 2.2.1.9), no gene assigned.
- 2-Succinyl-5-enolpyruvyl-6-hydroxy-3-cyclohexene-1-carboxylate => Pyruvate + SHCHC in the cytosol. 2-succinyl-6-hydroxy-2,4-cyclohexadiene-1-carboxylate synthase (EC 4.2.99.20), no gene assigned.
- SHCHC => H2O + Succinylbenzoate in the cytosol. O-succinylbenzoate-CoA synthase (EC 4.2.1.-, 4.2.1.113), no gene assigned.
- ATP + CoA + H+ + Succinylbenzoate => PPi + AMP + Succinylbenzoyl-CoA in the cytosol. O-Succinylbenzoate:CoA ligase (AMP-forming) (EC 6.2.1.26), no gene assigned.
- H+ + Succinylbenzoyl-CoA => H2O + 1,4-Dihydroxy-2-naphthoyl-CoA in the cytosol. rxn05024 (EC 4.1.3.36), no gene assigned.
- H2O + 1,4-Dihydroxy-2-naphthoyl-CoA => CoA + H+ + 1-4-Dihydroxy-2-naphthoate in the cytosol. rxn05023 (EC 3.1.2.-), no gene assigned.
- 1-4-Dihydroxy-2-naphthoate + Phytyl diphosphate => CO2 + PPi + H+ + Demethylphylloquinone in the cytosol. rxn04673 (EC 2.5.1.-), no gene assigned.
- S-Adenosyl-L-methionine + Demethylphylloquinone => S-Adenosyl-homocysteine + H+ + Vitamin K1 in the cytosol. rxn04674 (EC 2.1.1.-), no gene assigned.
- S-Adenosyl-L-methionine + 3-Demethylubiquinone-9 <=> S-Adenosyl-homocysteine + Ubiquinone-9 in the cytosol. S-adenosyl-L-methionine:2-nonaprenyl-3-methyl-5-hydroxy-6-methoxy- (EC 2.1.1.64), no gene assigned.
- S-Adenosyl-L-methionine + 2-Octaprenyl-3-methyl-5-hydroxy-6-methoxy-1,4-benzoquinone <=> S-Adenosyl-homocysteine + Ubiquinone-8 in the cytosol. 3-demethylubiquinone-9 3-o-methyltransferase (EC 2.1.1.64), no gene assigned.
- S-Adenosyl-L-methionine + 2-Hexaprenyl-3-methyl-5-hydroxy-6-methoxy-1,4-benzoquinone <=> S-Adenosyl-homocysteine + H+ + Ubiquinone-6 in the cytosol. 2-hexaprenyl-3-methyl-5-hydroxy-6-methoxy-1,4-benzoquinone methyltransferase, mitochondrial (EC 2.1.1.114), no gene assigned.
- S-Adenosyl-L-methionine + 3-Polyprenylcatechol <=> S-Adenosyl-homocysteine + 2-Polyprenyl-6-methoxyphenol in the cytosol. S-adenosyl-L-methionine:3-polyprenylcatechol 1-O-methyltransferase (EC 2.1.1.-), no gene assigned.
- S-Adenosyl-L-methionine + 3-Polyprenyl-4,5-dihydroxybenzoate <=> S-Adenosyl-homocysteine + 3-Polyprenyl-4-hydroxy-5-methoxybenzoate in the cytosol. S-adenosyl-L-methionine:3-Polyprenyl-4,5-dihydroxylate5-O-methyltransferase (EC 2.1.1.114), no gene assigned.
- S-Adenosyl-L-methionine + 3-Hexaprenyl-4,5-dihydroxybenzoate => S-Adenosyl-homocysteine + H+ + 3-Hexaprenyl-4-hydroxy-5-methoxybenzoate in the cytosol. S-adenosyl-L-methionine:3-hexaprenyl-4,5-dihydroxylate (EC 2.1.1.114), no gene assigned.
- S-Adenosyl-L-methionine + 2-Octaprenyl-6-hydroxyphenol => S-Adenosyl-homocysteine + H+ + 2-Octaprenyl-6-methoxyphenol in the cytosol. 2-octaprenyl-6-hydroxyphenol methylase (EC 2.1.1.64), no gene assigned.
- NADPH + O2 + 2-Octaprenyl-6-methoxyphenol => H2O + NADP + H+ + 2-Octaprenyl-6-methoxy-1,4-benzoquinone in the cytosol. rxn03396 (EC 1.14.13.-), no gene assigned.
- S-Adenosyl-L-methionine + 2-Octaprenyl-6-methoxy-1,4-benzoquinone => S-Adenosyl-homocysteine + H+ + 2-Octaprenyl-3-methyl-6-methoxy-1,4-benzoquinone in the cytosol. rxn03397 (EC 2.1.1.-), no gene assigned.
- S-Adenosyl-L-methionine + H+ + 2dmmq7 => S-Adenosyl-homocysteine + mql7 in the cytosol. s-adenosylmethione:2-demethylmenaquinol methyltransferase (EC 2.1.1.-), no gene assigned.